One subsystem of 2676753.3 (emmamglass/bacterialvaginosis_interactions), a genome-scale metabolic model of Bifidobacteriaceae bacterium NR043: 9 reactions and 7 genes.
The model file names no subsystems; reactions are grouped by the subsystem or pathway that their identifiers have in BiGG, VMH, KEGG or MetaCyc, so a group may be only a fragment of its pathway.
The model names genes by KEGG entries, such as gva:HMPREF0424_0360. These are probably homologs, not this organism's own genes.

1. Hydroxymethylglutaryl-Coa Reductase, EC 1.1.1.88
   Mevalonic acid + 2 NAD + CoA <-> HMG-CoA + 2 NADH + 2 H+  (cytosol)
   Genes: gva:HMPREF0424_0360

2. Atp:(R)-5-Diphosphomevalonate Carboxy-Lyase (Adding Atp; Isopentenyl-Diphosphate-Forming), EC 4.1.1.33
   5-diphosphomevalonate + ATP -> Isopentenyldiphosphate + ADP + Phosphate + CO2  (cytosol)
   Genes: gva:HMPREF0424_0313

3. Di-Trans,Poly-Cis-Decaprenyl-Diphosphate:Isopentenyl-Diphosphate, EC 2.5.1.31
   7 Isopentenyldiphosphate + trans,trans,cis-Geranylgeranyl diphosphate -> Bactoprenyl diphosphate + 7 PPi + 7 H+  (cytosol)
   Genes: gva:HMPREF0424_0451

4. Isopentenylpyrophosphate Isomerase, EC 5.3.3.2
   Isopentenyldiphosphate <-> DMAPP  (cytosol)
   Genes: gva:HMPREF0424_0314 or piv:NCTC13079_01562

5. (2E,6E)-farnesyl diphosphate synthetase, EC 2.5.1.1
   Isopentenyldiphosphate + DMAPP -> PPi + H+ + Geranyldiphosphate  (cytosol)
   Genes: gva:HMPREF0424_0690

6. (2E,6E)-farnesyl diphosphate synthase, EC 2.5.1.10
   Geranyldiphosphate + Isopentenyldiphosphate -> Farnesyldiphosphate + PPi + H+  (cytosol)
   Genes: gva:HMPREF0424_0690

7. Trans,Trans-Farnesyl-Diphosphate:Isopentenyl-Diphosphate Farnesyltranstransferase, EC 2.5.1.29
   Isopentenyldiphosphate + Farnesyldiphosphate -> Geranylgeranyl diphosphate + PPi + H+  (cytosol)
   Genes: gva:HMPREF0424_0690

8. (E)-4-hydroxy-3-methylbut-2-en-1-yl diphosphate reductase, EC 1.17.1.2
   1-Hydroxy-2-methyl-2-butenyl 4-diphosphate + NADH + H+ -> H2O + NAD + DMAPP  (cytosol)
   Genes: tfr:BR63_04245

9. (E)-4-hydroxy-3-methylbut-2-en-1-yl diphosphate reductase, EC 1.17.1.2
   NADPH + H+ + 1-Hydroxy-2-methyl-2-butenyl 4-diphosphate -> H2O + NADP + Isopentenyldiphosphate  (cytosol)
   Genes: tfr:BR63_04245

Subsystem: Terpenoid backbone biosynthesis